One subsystem of AGORA 1.03 Silanimonas lenta DSM 16282, a genome-scale metabolic model of Silanimonas lenta DSM 16282: 11 reactions and 7 genes.

1. 1-deoxy-D-xylulose 5-phosphate synthase, EC 2.2.1.7
   Glyceraldehyde 3-phosphate + proton + pyruvate => carbon dioxide + 1-deoxy-D-xylulose 5-phosphate  (cytosol)
   Genes: g.207277.CDS.1293

2. 1-deoxy-D-xylulose reductoisomerase, reversible
   1-deoxy-D-xylulose 5-phosphate + proton + Nicotinamide adenine dinucleotide phosphate - reduced <=> 2-C-methyl-D-erythritol 4-phosphate + Nicotinamide adenine dinucleotide phosphate  (cytosol)
   Genes: g.207277.CDS.1828

3. 2-C-methyl-D-erythritol 4-phosphate cytidylyltransferase, EC 2.7.7.60
   2-C-methyl-D-erythritol 4-phosphate + CTP + proton => 4-(cytidine 5-diphospho)-2-C-methyl-D-erythritol + Diphosphate  (cytosol)
   Genes: g.207277.CDS.1064

4. 4-(cytidine 5-diphospho)-2-C-methyl-D-erythritol kinase, EC 2.7.1.148
   4-(cytidine 5-diphospho)-2-C-methyl-D-erythritol + ATP => 2-phospho-4-(cytidine 5-diphospho)-2-C-methyl-D-erythritol + ADP + proton  (cytosol)
   Genes: g.207277.CDS.2222

5. 2-C-methyl-D-erythritol 2,4-cyclodiphosphate synthase, EC 4.6.1.12
   2-phospho-4-(cytidine 5-diphospho)-2-C-methyl-D-erythritol => 2-C-methyl-D-erythritol 2,4-cyclodiphosphate + CMP  (cytosol)
   Genes: g.207277.CDS.1239

6. 2C-methyl-D-erythritol 2,4 cyclodiphosphate dehydratase
   2-C-methyl-D-erythritol 2,4-cyclodiphosphate + Nicotinamide adenine dinucleotide - reduced => 1-hydroxy-2-methyl-2-(E)-butenyl 4-diphosphate + Water + Nicotinamide adenine dinucleotide  (cytosol)
   Genes: g.207277.CDS.1791

7. 1-hydroxy-2-methyl-2-(E)-butenyl 4-diphosphate reductase (dmpp), EC 1.17.1.2
   1-hydroxy-2-methyl-2-(E)-butenyl 4-diphosphate + proton + Nicotinamide adenine dinucleotide - reduced => Dimethylallyl diphosphate + Water + Nicotinamide adenine dinucleotide  (cytosol)
   Genes: g.207277.CDS.1094

8. 4-hydroxy-3-methylbut-2-enyl diphosphate reductase (NADP), reversible
   1-hydroxy-2-methyl-2-(E)-butenyl 4-diphosphate + proton + Nicotinamide adenine dinucleotide phosphate - reduced <=> Dimethylallyl diphosphate + Water + Nicotinamide adenine dinucleotide phosphate  (cytosol)
   Genes: g.207277.CDS.1094

9. 1-hydroxy-2-methyl-2-(E)-butenyl 4-diphosphate reductase (ipdp), EC 1.17.1.2
   1-hydroxy-2-methyl-2-(E)-butenyl 4-diphosphate + proton + Nicotinamide adenine dinucleotide - reduced => Water + Isopentenyl diphosphate + Nicotinamide adenine dinucleotide  (cytosol)
   Genes: g.207277.CDS.1094

10. prenyl transferase
   Farnesyl diphosphate + 4 Isopentenyl diphosphate => all-trans-Heptaprenyl diphosphate + 4 Diphosphate  (cytosol)

11. isopentenyl-diphosphateNAD(P)+ oxidoreductase
   1-hydroxy-2-methyl-2-(E)-butenyl 4-diphosphate + proton + Nicotinamide adenine dinucleotide phosphate - reduced => Water + Isopentenyl diphosphate + Nicotinamide adenine dinucleotide phosphate  (cytosol)
   Genes: g.207277.CDS.1094

Genes: g.207277.CDS.2222, g.207277.CDS.1094, g.207277.CDS.1828, g.207277.CDS.1293, g.207277.CDS.1791, g.207277.CDS.1239, g.207277.CDS.1064

Subsystem: Terpenoid backbone biosynthesis